# Cardiolipin Biosynthesis CL(22:5(7Z,10Z,13Z,16Z,19Z)/18:4(6Z,9Z,12Z,15Z)/20:2(11Z,14Z)/20:3(11Z,14Z,17Z)) (SMP0244932)

Organism: Homo sapiens
Category: Metabolite Pathway / Metabolic

## Description
Cardiolipin (CL) is an important component of the inner mitochondrial membrane where it constitutes about 20% of the total lipid composition. It is essential for the optimal function of numerous enzymes that are involved in mitochondrial energy metabolism (Wikipedia). Cardiolipin biosynthesis occurs mainly in the mitochondria, but there also exists an alternative synthesis route for CDP-diacylglycerol that takes place in the endoplasmic reticulum. This second route may supplement this pathway. All membrane-localized enzymes are coloured dark green in the image. First, dihydroxyacetone phosphate (or glycerone phosphate) from glycolysis is used by the cytosolic enzyme glycerol-3-phosphate dehydrogenase [NAD(+)] to synthesize sn-glycerol 3-phosphate. Second, the mitochondrial outer membrane enzyme glycerol-3-phosphate acyltransferase esterifies an acyl-group to the sn-1 position of sn-glycerol 3-phosphate to form 1-acyl-sn-glycerol 3-phosphate (lysophosphatidic acid or LPA). Third, the enzyme 1-acyl-sn-glycerol-3-phosphate acyltransferase converts LPA into phosphatidic acid (PA or 1,2-diacyl-sn-glycerol 3-phosphate) by esterifying an acyl-group to the sn-2 position of the glycerol backbone. PA is then transferred to the inner mitochondrial membrane to continue cardiolipin synthesis. Fourth, magnesium-dependent phosphatidate cytidylyltransferase catalyzes the conversion of PA into CDP-diacylglycerol. Fifth, CDP-diacylglycerol--glycerol-3-phosphate 3-phosphatidyltransferase synthesizes phosphatidylglycerophosphate (PGP). Sixth, phosphatidylglycerophosphatase and protein-tyrosine phosphatase dephosphorylates PGP to form phosphatidylglycerol (PG). Last, cardiolipin synthase catalyzes the synthesis of cardiolipin by transferring a phosphatidyl group from a second CDP-diacylglycerol to PG. It requires a divalent metal cation cofactor.

## Reactions among these elements
1. Dihydroxyacetone phosphate + NADH => Glycerol 3-phosphate + NAD; catalyst: Glycerol-3-phosphate dehydrogenase [NAD(+)], cytoplasmic (GPD1)
2. Clupanodonoyl-CoA + Glycerol 3-phosphate => Coenzyme A + LysoPA(22:5(7Z,10Z,13Z,16Z,19Z)/0:0); catalyst: Glycerol-3-phosphate acyltransferase (GPAM)

## Proteins
Glycerol-3-phosphate dehydrogenase [NAD(+)], cytoplasmic (GPD1, P21695); 1-Acyl-sn-glycerol-3-phosphate acyltransferase epsilon (AGPAT5, Q9NUQ2); Phosphatidate cytidylyltransferase 2 (CDS2, O95674); CDP-diacylglycerol--glycerol-3-phosphate 3-phosphatidyltransferase, mitochondrial (PGS1, Q32NB8); Phosphatidylglycerophosphatase and protein-tyrosine phosphatase 1 (PTPMT1, Q8WUK0); Cardiolipin synthase (CRLS1, Q9UJA2); Glycerol-3-phosphate acyltransferase

## Genes in the diagram
GPAM

## Metabolites
Clupanodonoyl-CoA; Coenzyme A; Cytidine monophosphate; Cytidine triphosphate; Dihydroxyacetone phosphate; Glycerol 3-phosphate; Hydrogen Ion; LysoPA(22:5(7Z,10Z,13Z,16Z,19Z)/0:0); NAD; NADH; PA(22:5(7Z,10Z,13Z,16Z,19Z)/18:4(6Z,9Z,12Z,15Z)); PG(16:0/16:0); Phosphate; Pyrophosphate; Stearidonoyl-CoA; Water

## References
PMID 16678169, PMID 21173190, PMID 22409430, PMID 18238778, PMID 16460752, PMID 24549054, PMID 7772607, PMID 14702039, PMID 17974005